One subsystem of Path2Models BMID000000141624, a genome-scale metabolic model of Caldivirga maquilingensis (strain ATCC 700844 / DSM 13496 / JCM 10307 / IC-167): 1 reaction and 3 genes.
The model assigns no subsystems; reactions are grouped by the KEGG pathway of their KEGG reaction, so a group may be only a fragment of its pathway. Arrows are two-way because the pipeline did not curate directions.

reaction | equation | compartment | EC | gene rule | PMID
acetaldehyde:NAD+ oxidoreductase (CoA-acetylating) | H(+) + NADH(2-) + acetyl-CoA(4-) <=> CoA + acetaldehyde + NAD(+) | intracellular | 1.2.1.10 | MetaCyc_GH9M_73_MONOMER or MetaCyc_GH9M_1000_MONOMER or MetaCyc_GH9M_1819_MONOMER | -

Genes: MetaCyc_GH9M_73_MONOMER, MetaCyc_GH9M_1000_MONOMER, MetaCyc_GH9M_1819_MONOMER

Subsystem: Xylene degradation